Selenocompound metabolism in an organism or community that the file does not name
Subsystem of Lu2021_Ylipolytica_MODEL2109130007 (rpazuki/Organisms-Of-Interest), a genome-scale metabolic model of an organism or community that the file does not name. It holds 10 reactions and 9 genes.

1. methionyl-tRNA synthetase, EC 6.1.1.10
   ATP + L-methionine + tRNA(Met) => AMP + diphosphate + Met-tRNA(Met)  (mitochondrion)
   Genes: YGR171C
   Evidence: PMID 2645139
   KEGG R03659; MetaNetX MNXR101488

2. sulfate adenylyltransferase, EC 2.7.7.4
   ATP + H+ + sulphate => 5'-adenylyl sulfate + diphosphate  (cytoplasm)
   Genes: YJR010W
   Evidence: PMID 197388
   KEGG R00529; MetaNetX MNXR104240

3. thioredoxin reductase (NADPH), EC 1.8.1.9
   H+ + NADPH + TRX1 disulphide => NADP(+) + TRX1  (cytoplasm)
   Genes: (YHR106W and YGR209C) or YHR106W
   KEGG R02016; MetaNetX MNXR104766

4. 5-methyltetrahydropteroyltriglutamate-homocysteine S-methyltransferase, EC 2.1.1.14
   5-methyltetrahydropteroyltri-L-glutamic acid + L-homocysteine => L-methionine + tetrahydropteroyltri-L-glutamic acid  (cytoplasm)
   Genes: YER091C
   Evidence: PMID 3542720
   KEGG R04405; MetaNetX MNXR101555

5. methionyl-tRNA synthetase, EC 6.1.1.10
   ATP + L-methionine + tRNA(Met) => AMP + diphosphate + Met-tRNA(Met)  (cytoplasm)
   Genes: YGR264C
   Evidence: PMID 6304034
   KEGG R03659; MetaNetX MNXR101488

6. cystathionine b-lyase, EC 4.4.1.8
   H2O + L-cystathionine => ammonium + L-homocysteine + pyruvate  (cytoplasm)
   Genes: YGL184C
   Evidence: PMID 10922376
   MetaNetX MNXR96469

7. methionine synthase, EC 2.1.1.14
   5-methyltetrahydrofolate + L-homocysteine => H+ + L-methionine + THF  (cytoplasm)
   Genes: YER091C
   Evidence: PMID 16083849
   KEGG R00946; MetaNetX MNXR101481

8. cystathionine g-lyase, EC 4.4.1.1
   H2O + L-cystathionine => 2-oxobutanoate + ammonium + L-cysteine  (cytoplasm)
   Genes: YAL012W
   Evidence: PMID 1577698
   MetaNetX MNXR97012

9. cystathionine gamma-synthase, EC 2.5.1.48
   L-cysteine + O-acetyl-L-homoserine => acetate + H+ + L-cystathionine  (cytoplasm)
   Genes: YML082W
   Evidence: PMID 10821189
   KEGG R03217; MetaNetX MNXR95637

10. O-succinylhomoserine lyase (L-cysteine), EC 4.4.1.1
   L-cysteine + O-succinyl-L-homoserine <=> H+ + L-cystathionine + succinate  (cytoplasm)
   Genes: YML082W or YAL012W
   Evidence: PMID 8511969
   KEGG R03260; MetaNetX MNXR104380

Genes: YER091C, YGL184C, YAL012W, YML082W, YGR264C, YGR171C, YJR010W, YHR106W, YGR209C